One subsystem of Tepidimicrobiaceae_MAG_02_testmultiplegenomes (TheMEMOLab/SalmonMicrobialGenomeAtlas_SMGA), a genome-scale metabolic model of an organism or community that the file does not name: 3 reactions and 4 genes.
The model file names no subsystems; reactions are grouped by the subsystem or pathway that their identifiers have in BiGG, VMH, KEGG or MetaCyc, so a group may be only a fragment of its pathway.

1. S methylmalonyl CoA carboxy lyase propanoyl CoA forming, EC 4.1.1.41, 4.1.1.94, 7.2.4.3
   H+ + mmcoa_S -> CO2 + Propanoyl-CoA  (cytosol)
   Genes: Tepidimicrobiaceae_MAG_02__testmultiplegenomes.RAST.CDS.1191

2. glycerone phosphate phosphate lyase methylglyoxal forming, EC 4.2.3.3
   Dihydroxyacetone phosphate -> Phosphate + Methylglyoxal  (cytosol)
   Genes: Tepidimicrobiaceae_MAG_02__testmultiplegenomes.RAST.CDS.716 or Tepidimicrobiaceae_MAG_02__testmultiplegenomes.RAST.CDS.65

3. R02528, EC 1.1.1.-
   H+ + NADPH + Methylglyoxal <-> NADP+ + Acetol cytosol  (cytosol)
   Genes: Tepidimicrobiaceae_MAG_02__testmultiplegenomes.RAST.CDS.182

Genes: Tepidimicrobiaceae_MAG_02__testmultiplegenomes.RAST.CDS.1191, Tepidimicrobiaceae_MAG_02__testmultiplegenomes.RAST.CDS.716, Tepidimicrobiaceae_MAG_02__testmultiplegenomes.RAST.CDS.65, Tepidimicrobiaceae_MAG_02__testmultiplegenomes.RAST.CDS.182

Subsystem: Propanoate metabolism